Escherichia coli serotype O:85/Salmonella enterica serotype O:17 O antigen biosynthesis in an organism or community that the file does not name
Subsystem of GCA_000011065.1 (dienerlab/2026_strain_course), a genome-scale metabolic model of an organism or community that the file does not name. It holds 3 reactions and 2 genes.

1. UDP-N-acetyl-D-glucosamine 2-epimerase, EC 5.1.3.14
   H2O + UDP-N-acetylglucosamine -> UDP + N-Acetyl-D-mannosamine  (cytosol)

2. UDP-N-acetyl-D-glucosamine 2-epimerase, EC 5.1.3.14
   UDP-N-acetylglucosamine <-> UDP-N-acetyl-D-mannosamine  (cytosol)
   Genes: AE015928_1_3010 or AE015928_1_610

3. N-acetyl-D-mannosamine N-acetylmannosaminohydrolase, EC 5.1.3.14
   H2O + UDP-N-acetyl-D-mannosamine -> UDP + N-Acetyl-D-mannosamine  (cytosol)
   Genes: AE015928_1_3010 or AE015928_1_610

Genes: AE015928_1_3010, AE015928_1_610